EMBL GEMs Atopobium parvulum DSM 20469: Folate Metabolism
Organism: Atopobium parvulum DSM 20469
5 reactions and 4 genes.
The model file names no subsystems; reactions are grouped by the subsystem or pathway that their identifiers have in BiGG, VMH, KEGG or MetaCyc, so a group may be only a fragment of its pathway.

1. Dihydrofolate reductase (DHFOR2)
   7,8-Dihydrofolate + NADP+ <-> NADPH + Folate  (cytosol)
   Genes: APAR_RS03255 [WP_012808718_1]

2. Formate-tetrahydrofolate ligase (FTHFLi), EC 6.3.4.3
   ATP + Formate + 5,6,7,8-Tetrahydrofolate -> 10-Formyltetrahydrofolate + ADP + Phosphate  (cytosol)
   Genes: APAR_RS03205 [WP_012808708_1]

3. Methenyltetrahydrofolate cyclohydrolase (MTHFC), EC 3.5.4.9
   H2O + 5,10-Methenyltetrahydrofolate <-> 10-Formyltetrahydrofolate + H+  (cytosol)
   Genes: APAR_RS03210 [WP_012808709_1] or WP_041654238.1

4. Glycolaldehyde dehydrogenase (GCALDD), EC 1.2.1.21
   Glycolaldehyde + H2O + NAD+ -> Glycolate + 2 H+ + NADH  (cytosol)

5. Methylenetetrahydrofolate dehydrogenase (NADP) (MTHFD), EC 1.5.1.5
   5,10-Methylenetetrahydrofolate + NADP+ <-> 5,10-Methenyltetrahydrofolate + NADPH  (cytosol)
   Genes: WP_041654238.1